Flagellar assembly - Borreliella garinii NMJW1
KEGG pathway bgn02040
Organism: Borreliella garinii NMJW1 (Prokaryotes > Bacteria > Spirochaetota > Borreliella)
Derived from the reference map by orthology, which does not show that the pathway is active here.
Class: Cellular Processes > Cell motility

## Genes
* BgCN_0297: flagellar hook-basal body protein FliE [K02408]
* BgCN_0296: flagellar MS-ring protein [K02409]
* BgCN_0295: flagellar motor switch protein G [K02410]
* BgCN_0223: flagellar motor switch protein [K02410]
* BgCN_0294: flagellar assembly protein H [K02411]
* BgCN_0293: flagellum-specific ATP synthase [K02412; EC 7.4.2.8]
* BgCN_0284: flagellar basal body-associated protein FliL [K02415]
* BgCN_0283: flagellar motor switch protein FliM [K02416]
* BgCN_0282: flagellar motor switch protein [K02417]
* BgCN_0281: flagellar biosynthesis protein FliZ [K02418]
* BgCN_0280: flagellar biosynthesis protein FliP [K02419]
* BgCN_0279: flagellar biosynthesis protein [K02420]
* BgCN_0278: flagellar biosynthesis protein [K02421]
* BgCN_0276: flagellar biosynthesis protein FlhA [K02400]
* BgCN_0277: flagellar biosynthesis protein FlhB [K02401]
* BgCN_0299: flagellar basal body rod protein FlgB [K02387]
* BgCN_0298: flagellar basal body rod protein FlgC [K02388]
* BgCN_0289: flagellar basal body rod modification protein [K02389]
* BgCN_0288: flagellar hook protein FlgE [K02390]
* BgCN_0805: flagellar hook-basal body complex protein [K02391]
* BgCN_0804: flagellar basal body rod protein FlgG [K02392]
* BgCN_0802: flagellar basal body P-ring protein [K02394]
* BgCN_0801: hypothetical protein [K02395]
* BgCN_0179: flagellar hook-associated protein FlgK [K02396]
* BgCN_0180: flagellar hook-associated protein FlgL [K02397]
* BgCN_0147: flagellin [K02406]
* BgCN_0148: flagellar hook-associated protein FliD [K02407]
* BgCN_0567: flagellar protein [K02422]
* BgCN_0286: flagellar motor rotation protein A [K02556]
* BgCN_0285: flagellar motor protein MotB [K02557]
* BgCN_0739: RNA polymerase sigma factor RpoD [K03086]
* BgCN_0464: RNA polymerase sigma-54 factor [K03092]
